Cysteine and methionine metabolism in Liquorilactobacillus nagelii DSM 13675
Subsystem of Lactobacillus nagelii DSM 13675 (Tjmoutinho/Lactobacillus), a genome-scale metabolic model of Liquorilactobacillus nagelii DSM 13675. It holds 15 reactions and 18 genes.
The model file names no subsystems; reactions are grouped by the subsystem or pathway that their identifiers have in BiGG, VMH, KEGG or MetaCyc, so a group may be only a fragment of its pathway.

reaction | equation | compartment | EC | gene rule | PMID
rxn01021_c: Methylthioadenosine methylthioribohydrolase | H2O + 5-Methylthioadenosine ⇌ Adenine + 5-Methylthio-D-ribose | cytosol | 3.2.2.16, 3.2.2.9 | 1122150_._3_._peg_._1338 and 1122150_._3_._peg_._1338 | -
rxn00143_c: S-Adenosyl-L-homocysteine homocysteinylribohydrolase | H2O + S-Adenosyl-homocysteine ⇌ Adenine + S-Ribosylhomocysteine | cytosol | 3.2.2.9 | 1122150_._3_._peg_._1338 and 1122150_._3_._peg_._1338 | -
rxn01303_c: Acetyl-CoA:L-homoserine O-acetyltransferase | Acetyl-CoA + L-Homoserine → CoA + O-Acetyl-L-homoserine | cytosol | 2.3.1.31 | 1122150_._3_._peg_._506 | -
rxn06078_c: O-acetyl-L-homoserine acetate-lyase (L-homocysteine forming) | H2S2O3 + O-Acetyl-L-homoserine + trdrd → Acetate + H+ + Sulfite + Homocysteine + trdox | cytosol | - | 1122150_._3_._peg_._1235 or 1122150_._3_._peg_._886 | -
rxn00452_c: S-Adenosyl-L-methionine:L-homocysteine S-methyltransferase | S-Adenosyl-L-methionine + Homocysteine → S-Adenosyl-homocysteine + L-Methionine + H+ | cytosol | 2.1.1.10 | 1122150_._3_._peg_._2381 | -
rxn00141_c: S-Adenosyl-L-homocysteine hydrolase | H2O + S-Adenosyl-homocysteine ⇌ Homocysteine + Adenosine | cytosol | 3.3.1.1 | 1122150_._3_._peg_._605 | -
rxn03052_c: 5-Methyltetrahydropteroyltri-L-glutamate:L-homocysteine S-methyltransferase | Homocysteine + 5-Methyltetrahydropteroyltri-L-glutamate ⇌ L-Methionine + Tetrahydropteroyltri-L-glutamate | cytosol | 2.1.1.14 | 1122150_._3_._peg_._955 | -
rxn00126_c: ATP:L-methionine S-adenosyltransferase | H2O + ATP + L-Methionine → Phosphate + PPi + S-Adenosyl-L-methionine + H+ | cytosol | 2.5.1.6 | 1122150_._3_._peg_._137 or 1122150_._3_._peg_._751 | -
rxn05108_c: 2-keto-4-methylthiobutyrate transamination | L-Glutamate + 4-methylthio 2-oxobutyrate ⇌ 2-Oxoglutarate + L-Methionine | cytosol | 2.6.1.5, 2.6.1.57 | 1122150_._3_._peg_._2211 | -
rxn00952_c: O-acetyl-L-homoserine:hydrogen sulfide S-(3-amino-3-carboxypropyl)transferase | H2S + O-Acetyl-L-homoserine → Acetate + Homocysteine | cytosol | 2.5.1.49, 4.2.99.10 | 1122150_._3_._peg_._1235 or 1122150_._3_._peg_._886 | -
rxn02228_c: 3-Mercaptolactate:NAD+ oxidoreductase | NAD + 3-Mercaptolactate ⇌ NADH + H+ + Mercaptopyruvate | cytosol | 1.1.1.27 | 1122150_._3_._peg_._1142 or 1122150_._3_._peg_._1272 or 1122150_._3_._peg_._1776 | -
rxn01304_c: Succinyl-CoA:L-homoserine O-succinyltransferase | Succinyl-CoA + L-Homoserine → CoA + O-Succinyl-L-homoserine | cytosol | 2.3.1.46 | 1122150_._3_._peg_._1284 or 1122150_._3_._peg_._521 | -
rxn05957_c: O4-succinyl-L-homoserine:hydrogen sulfide S-(3-amino-3-carboxypropyl)transferase | H2S + O-Succinyl-L-homoserine → Succinate + Homocysteine | cytosol | 2.5.1.-, 2.5.1.48 | 1122150_._3_._peg_._1235 or 1122150_._3_._peg_._886 | -
rxn00649_c: O3-acetyl-L-serine:hydrogen-sulfide 2-amino-2-carboxyethyltransferase | H2S + O-Acetyl-L-serine → Acetate + L-Cysteine | cytosol | 2.5.1.47, 2.5.1.65 | 1122150_._3_._peg_._520 | -
rxn00566_c: L-Cysteine hydrogen-sulfide-lyase (deaminating; pyruvate-forming) | H2O + L-Cysteine → NH3 + Pyruvate + H+ + H2S | cytosol | 4.1.99.1, 4.4.1.1, 4.4.1.28 | 1122150_._3_._peg_._1582 or 1122150_._3_._peg_._885 | -